One subsystem of MEint1953Balanced (celawson87/reverseEcology), a genome-scale metabolic model of an organism or community that the file does not name: 7 reactions and 2 genes.

1. FMNH2-dependent monooxygenase (sulfoacetate)
   Sulfoacetate + FMNH2 + O2 -> H2O + Glyoxalate + Sulfite + FMN  (cytoplasm)
   Genes: kb|g.236103.CDS.1337 or kb|g.236103.CDS.1878

2. FMN-dependent monooxygenase (taurine), EC 1.14.14.5
   FMNH2 + O2 + Taurine -> H2O + Sulfite + FMN + Aminoacetaldehyde  (cytoplasm)
   Genes: kb|g.236103.CDS.1337 or kb|g.236103.CDS.1878

3. FMNH2-dependent monooxygenase, EC 1.14.14.5
   FMNH2 + O2 + Isethionate -> H2O + Sulfite + FMN + Glycolaldehyde  (cytoplasm)
   Genes: kb|g.236103.CDS.1337 or kb|g.236103.CDS.1878

4. FMN-dependent monooxygenase (hexanesulfonate)
   FMNH2 + O2 + hexanesulfonate -> H2O + Sulfite + FMN + hexanal  (cytoplasm)
   Genes: kb|g.236103.CDS.1337 or kb|g.236103.CDS.1878

5. FMNH2-dependent monooxygenase (methanesulfonate), EC 1.14.14.34
   FMNH2 + O2 + methanesulfonate -> H2O + Sulfite + FMN + Formaldehyde  (cytoplasm)
   Genes: kb|g.236103.CDS.1337 or kb|g.236103.CDS.1878

6. FMNH2-dependent monooxygenase (ethanesulfonate)
   FMNH2 + O2 + ethanesulfonate -> H2O + Sulfite + FMN + Acetaldehyde  (cytoplasm)
   Genes: kb|g.236103.CDS.1337 or kb|g.236103.CDS.1878

7. FMNH2-dependent monooxygenase (butanesulfonate), EC 1.14.14.5
   FMNH2 + O2 + butanesulfonate -> H2O + Sulfite + FMN + Butanal  (cytoplasm)
   Genes: kb|g.236103.CDS.1337 or kb|g.236103.CDS.1878

Subsystem: Alkanesulfonate assimilation|Alkanesulfonates Utilization